CDP-6-deoxy-D-gulose biosynthesis in an organism or community that the file does not name
Subsystem of Oscillatoria-nigro-viridis (paromita98/RECONSTRUCTION-OF-GENOME-SCALE-METABOLIC-MODEL), a genome-scale metabolic model of an organism or community that the file does not name. It holds 6 reactions and 1 gene.

reaction | equation | compartment | EC | gene rule | PMID
CTP:alpha-D-glucose-1-phosphate cytidylyltransferase | Glucose-1-phosphate + CTP <-> PPi + CDP-glucose | cytosol | 2.7.7.33 | NC_019729_1_3364248_3365018 | -
alpha-D-Glucose 1-phosphate 1,6-phosphomutase | Glucose-1-phosphate <-> D-glucose-6-phosphate | cytosol | 5.4.2.2, 2.7.5.1 | - | -
D-Ribose 1,5-phosphomutase | Ribose 1-phosphate <-> ribose-5-phosphate | cytosol | 5.4.2.2, 2.7.5.1 | - | -
alpha-D-Hexose 1-phosphate 1,6-phosphomutase | alpha-D-Hexose 1-phosphate <-> alpha-D-Hexose 6-phosphate | cytosol | 5.4.2.2, 2.7.5.1 | - | -
alpha-D-glucose 1,6-phosphomutase | Glucose-1-phosphate <-> beta-D-Glucose 6-phosphate | cytosol | 5.4.2.2, 2.7.5.1 | - | -
D-Ribose 1,5-phosphomutase | Ribose 1-phosphate <-> alpha-D-Ribose 5-phosphate | cytosol | 5.4.2.2, 2.7.5.1 | - | -